SRR9275333.asm1 (Gibbons-Lab/2021_microbiome_course_data): Fatty Acid Metabolism
Organism: an organism or community that the file does not name
65 reactions and 12 genes.
The model file names no subsystems; reactions are grouped by the subsystem or pathway that their identifiers have in BiGG, VMH, KEGG or MetaCyc, so a group may be only a fragment of its pathway.

1. 3 hydroxyacyl CoA dehydratase  3 hydroxyheptanoyl CoA
   H2O + Hep 2 enoyl CoA <-> 3 Hydroxyheptanoyl CoA  (cytosol)
   Genes: k141_24_24

2. 3 hydroxyacyl CoA dehydrogenase   3 oxoheptaryl CoA
   3 Hydroxyheptanoyl CoA + NAD+ -> 3 oxoheptanoyl CoA + H+ + NADH  (cytosol)
   Genes: k141_24_24

3. 3 hydroxyacyl CoA dehydratase  3 hydroxynonanoyl CoA
   H2O + Nona 2 enoyl CoA <-> 3 Hydroxynonanoyl CoA  (cytosol)
   Genes: k141_24_24

4. 3 hydroxyacyl CoA dehydrogenase  3 oxononaryl CoA
   3 Hydroxynonanoyl CoA + NAD+ -> 3 Oxononanoyl CoA + H+ + NADH  (cytosol)
   Genes: k141_24_24

5. 3 hydroxyacyl CoA dehydratase  3 hydroxyphenyldecanoyl CoA
   H2O + Phenyl deca 2 enoyl CoA <-> 3 Hydroxyphenyldecanoyl CoA  (cytosol)
   Genes: k141_24_24

6. 3 hydroxyacyl CoA dehydrogenase  3 oxophenydecanoyl CoA
   3 Hydroxyphenyldecanoyl CoA + NAD+ -> 3 Oxophenyldecanoyl CoA + H+ + NADH  (cytosol)
   Genes: k141_24_24

7. 3 hydroxyacyl CoA dehydratase  3 hydroxyphenylnonanoyl CoA
   H2O + Phenyl nona 2 enoyl CoA <-> 3 Hydroxyphenylnonanoyl CoA  (cytosol)
   Genes: k141_24_24

8. 3 hydroxyacyl CoA dehydrogenase  3 oxophenynonanoyl CoA
   3 Hydroxyphenylnonanoyl CoA + NAD+ -> 3 Oxophenylnonanoyl CoA + H+ + NADH  (cytosol)
   Genes: k141_24_24

9. 3 hydroxyacyl CoA dehydratase  3 hydroxyphenyloctanoyl CoA
   H2O + Phenyl octa 2 enoyl CoA <-> 3 Hydroxyphenyloctanoyl CoA  (cytosol)
   Genes: k141_24_24

10. 3 hydroxyacyl CoA dehydrogenase  3 oxophenyoctanoyl CoA
   3 Hydroxyphenyloctanoyl CoA + NAD+ -> 3 Oxophenyloctanoyl CoA + H+ + NADH  (cytosol)
   Genes: k141_24_24

11. 3 hydroxyacyl CoA dehydratase  3 hydroxyphenylheptanoyl CoA
   H2O + Phenyl hepta 2 enoyl CoA <-> 3 Hydroxyphenylheptanoyl CoA  (cytosol)
   Genes: k141_24_24

12. 3 hydroxyacyl CoA dehydrogenase  3 oxophenyheptanoyl CoA
   3 Hydroxyphenylheptanoyl CoA + NAD+ -> 3 Oxophenylheptanoyl CoA + H+ + NADH  (cytosol)
   Genes: k141_24_24

13. 3 hydroxyacyl CoA dehydratase  3 hydroxyphenylhexanoyl CoA
   H2O + Phenyl hexa 2 enoyl CoA <-> 3 Hydroxyphenylhexanoyl CoA  (cytosol)
   Genes: k141_24_24

14. 3 hydroxyacyl CoA dehydrogenase  3 oxophenyhexanoyl CoA
   3 Hydroxyphenylhexanoyl CoA + NAD+ -> 3 Oxophenylhexanoyl CoA + H+ + NADH  (cytosol)
   Genes: k141_24_24

15. 3 hydroxyacyl CoA dehydratase  3 hydroxyphenylpentanoyl CoA
   H2O + Phenyl pent 2 enoyl CoA <-> 3 Hydroxyphenylpentanoyl CoA  (cytosol)
   Genes: k141_24_24

16. 3 hydroxyacyl CoA dehydrogenase  3 oxophenypentanoyl CoA
   3 Hydroxyphenylpentanoyl CoA + NAD+ -> 3 Oxophenylpentanoyl CoA + H+ + NADH  (cytosol)
   Genes: k141_24_24

17. 3 hydroxyacyl CoA dehydratase  3 hydroxyphenylbutyryl CoA
   H2O + 4 Phenyl but 2 enoyl CoA <-> 3 Hydroxyphenylbutanoyl CoA  (cytosol)
   Genes: k141_24_24

18. 3 hydroxyacyl CoA dehydrogenase  3 oxophenybutyryl CoA
   3 Hydroxyphenylbutanoyl CoA + NAD+ -> 3 Oxophenylbutanoyl CoA + H+ + NADH  (cytosol)
   Genes: k141_24_24

19. 3 hydroxyacyl CoA dehydratase  3 hydroxy 6 acetylthiohexanoyl CoA
   6 acetylthiohex 2 enoyl CoA + H2O <-> 3 Hydroxy 6 acetylthiohexanoyl CoA  (cytosol)
   Genes: k141_24_24

20. 3 hydroxyacyl CoA dehydrogenase  3 oxo 6acetylthiohexanoyl CoA
   3 Hydroxy 6 acetylthiohexanoyl CoA + NAD+ -> 3 Oxo 6 acetylthiohexanoyl CoA + H+ + NADH  (cytosol)
   Genes: k141_24_24

21. 3 hydroxyacyl CoA dehydratase  3 hydroxy  7Z  tetradecenyl CoA
   S 3 hydroxy 7Z tetradecenyl CoA <-> H2O + Trans cis tetradeca 2 7 dienoyl CoA  (cytosol)
   Genes: k141_24_24

22. Acyl CoA dehydrogenase  cis tetradec 7 enoyl CoA
   FAD + Tetradecenoyl-CoA (n-C14:1CoA) <-> FADH2 + Trans cis tetradeca 2 7 dienoyl CoA  (cytosol)

23. 3 hydroxyacyl CoA dehydratase  3 hydroxy  5Z  dodedecenyl CoA
   S 3 hydroxy 5Z dodedecenyl CoA <-> Trans cis dodedeca 2 5 dienoyl CoA + H2O  (cytosol)
   Genes: k141_24_24

24. Acyl CoA dehydrogenase  cis dodedec 5 enoyl CoA  C121d5
   Cis dodedec 5 enoyl CoA + FAD + H+ <-> Trans cis dodedeca 2 5 dienoyl CoA + FADH2  (cytosol)

25. 3 hydroxyacyl CoA dehydratase  3 hydroxy  5Z  tetradecenyl CoA
   3-hydroxy-(5Z)-dodecenoyl-CoA <-> H2O + Trans cis tetradeca 2 5 dienoyl CoA  (cytosol)
   Genes: k141_24_24

26. 3 hydroxyacyl CoA dehydratase  3 hydroxy  5Z 8Z  tetradec dienyl CoA
   S 3 hydroxy 5Z 8Z tetradecedienyl CoA <-> H2O + Trans cis cis tetradec 2 5 8 trienoyl CoA  (cytosol)
   Genes: k141_24_24

27. 3 hydroxyacyl CoA dehydratase  3 hydroxy  6Z  dodedecenyl CoA
   S 3 hydroxy 6Z dodedecenyl CoA <-> Trans cis dodedec 2 6 dienoyl CoA + H2O  (cytosol)
   Genes: k141_24_24

28. 3 hydroxyacyl CoA dehydratase  3 hydroxy  4Z  decenyl CoA
   3 Hydroxy 4Z decenoyl CoA <-> 2 trans 4 cis decadienoyl CoA + H2O  (cytosol)
   Genes: k141_24_24

29. 2 4 dienoyl CoA reductase
   2 trans 4 cis decadienoyl CoA + H+ + NADPH -> Trans-Dec-2-enoyl-CoA + NADP+  (cytosol)
   Genes: k141_81_12

30. Acyl CoA dehydrogenase  4 cis decenoyl CoA
   4 cis decenoyl CoA + FAD + 2 H+ <-> 2 trans 4 cis decadienoyl CoA + FADH2  (cytosol)

31. Linoleoyl-CoA hydrolase (18:2(9Z,12Z)), EC 3.1.2.2
   H2O + Linoleic coenzyme A -> CoA + H+ + Linoleic acid (all cis C18:2) n-6  (cytosol)
   Genes: k141_69_45
   Rhea 40143, 40144; KEGG R08177; MetaNetX MNXR99136

32. Fatty acid  CoA ligase  tetradecenoate, EC 6.2.1.3
   ATP + CoA + Tetradecenoate (n-C14:1) -> AMP + Diphosphate + Tetradecenoyl-CoA (n-C14:1CoA)  (cytosol)
   Genes: k141_28_18 or k141_44_42 or k141_69_229 or k141_75_77 or k141_87_22
   MetaNetX MNXR99148

33. 3 hydroxyacyl CoA dehydrogenase  3 oxo  7Z  tetradecenyl CoA
   S 3 hydroxy 7Z tetradecenyl CoA + NAD+ -> 3 oxo 7Z tetradecenyl CoA + H+ + NADH  (cytosol)
   Genes: k141_24_24

34. Acetyl CoA C acyltransferase  cis dodedec 5 enoyl CoA  C121d5
   3 oxo 7Z tetradecenyl CoA + CoA -> Acetyl-CoA + Cis dodedec 5 enoyl CoA  (cytosol)

35. Fatty acid synthase  n C80   lumped reaction, EC 2.3.1.85
   Acetyl-CoA + 8 H+ + 3 Malonyl CoA + 6 NADPH -> 3 CO2 + 4 CoA + 2 H2O + 6 NADP+ + Octanoate (n-C8:0)  (cytosol)
   Genes: k141_26_9 or (k141_26_9 and k141_69_129)
   MetaNetX MNXR99416

36. Fatty acid synthase  n C100, EC 2.3.1.85
   3 H+ + Malonyl CoA + 2 NADPH + Octanoate (n-C8:0) -> CO2 + CoA + Decanoate (n-C10:0) + H2O + 2 NADP+  (cytosol)
   Genes: k141_26_9 or (k141_26_9 and k141_69_129)
   MetaNetX MNXR99382

37. Fatty acid synthase  n C120, EC 2.3.1.85
   Decanoate (n-C10:0) + 3 H+ + Malonyl CoA + 2 NADPH -> CO2 + CoA + Dodecanoate (n-C12:0) + H2O + 2 NADP+  (cytosol)
   Genes: k141_26_9 or (k141_26_9 and k141_69_129)
   MetaNetX MNXR99386

38. Fatty acid synthase  n C140, EC 2.3.1.85
   Dodecanoate (n-C12:0) + 3 H+ + Malonyl CoA + 2 NADPH -> CO2 + CoA + H2O + 2 NADP+ + Tetradecanoate (n-C14:0)  (cytosol)
   Genes: k141_26_9 or (k141_26_9 and k141_69_129)
   MetaNetX MNXR99390

39. Fatty acid oxidation (tetradecanoate)
   ATP + 7 CoA + 6 FAD + 6 H2O + 6 NAD+ + Tetradecanoate (n-C14:0) -> 7 Acetyl-CoA + AMP + 6 FADH2 + 6 H+ + 6 NADH + Diphosphate  (cytosol)
   Genes: k141_24_24
   MetaNetX MNXR99245

40. Fatty acid synthase  n C160, EC 2.3.1.85
   3 H+ + Malonyl CoA + 2 NADPH + Tetradecanoate (n-C14:0) -> CO2 + CoA + H2O + Hexadecanoate (n-C16:0) + 2 NADP+  (cytosol)
   Genes: k141_26_9 or (k141_26_9 and k141_69_129)
   MetaNetX MNXR99396

41. Fatty acid oxidation (n-C16:0)
   ATP + 8 CoA + 7 FAD + 7 H2O + Hexadecanoate (n-C16:0) + 7 NAD+ -> 8 Acetyl-CoA + AMP + 7 FADH2 + 7 H+ + 7 NADH + Diphosphate  (cytosol)
   Genes: k141_24_24
   MetaNetX MNXR99257

42. Fatty acid synthase  n C180, EC 2.3.1.85
   3 H+ + Hexadecanoate (n-C16:0) + Malonyl CoA + 2 NADPH -> CO2 + CoA + H2O + 2 NADP+ + Octadecanoate (n-C18:0)  (cytosol)
   Genes: k141_26_9 or (k141_26_9 and k141_69_129)
   MetaNetX MNXR99402

43. Fatty acid oxidation (octadecanoate)
   ATP + 9 CoA + 8 FAD + 8 H2O + 8 NAD+ + Octadecanoate (n-C18:0) -> 9 Acetyl-CoA + AMP + 8 FADH2 + 8 H+ + 8 NADH + Diphosphate  (cytosol)
   Genes: k141_24_24
   MetaNetX MNXR99259

44. Fatty acid synthase  n C181
   4 H+ + Hexadecanoate (n-C16:0) + Malonyl CoA + 3 NADPH + O2 -> CO2 + CoA + 3 H2O + 3 NADP+ + Octadecenoate (n-C18:1)  (cytosol)
   Genes: k141_26_9 and k141_69_129
   MetaNetX MNXR99406

45. FAO10
   ATP + 9 CoA + 7 FAD + 8 H2O + 8 NAD+ + Octadecenoate (n-C18:1) -> 9 Acetyl-CoA + AMP + 7 FADH2 + 8 H+ + 8 NADH + Diphosphate  (cytosol)
   Genes: k141_24_24
   MetaNetX MNXR99246

46. Fatty acid synthase  n C161
   4 H+ + Malonyl CoA + 3 NADPH + O2 + Tetradecanoate (n-C14:0) -> CO2 + CoA + 3 H2O + Hexadecenoate (n-C16:1) + 3 NADP+  (cytosol)
   Genes: k141_26_9 and k141_69_129
   MetaNetX MNXR99400

47. FAO11
   ATP + 8 CoA + 6 FAD + 7 H2O + Hexadecenoate (n-C16:1) + 7 NAD+ -> 8 Acetyl-CoA + AMP + 6 FADH2 + 7 H+ + 7 NADH + Diphosphate  (cytosol)
   Genes: k141_24_24
   MetaNetX MNXR99247

48. Long-Chain-Fatty-Acid Coenzyme A Ligase
   ATP + CoA + Dodecanoate (n-C12:0) -> AMP + Dodecanoyl-CoA (n-C12:0CoA) + Diphosphate  (cytosol)
   Genes: k141_28_18 or k141_44_42 or k141_69_229 or k141_75_77 or k141_87_22

49. 3 hydroxyacyl CoA dehydrogenase  3 oxo  5Z  dodedecenyl CoA
   S 3 hydroxy 5Z dodedecenyl CoA + NAD+ -> 3 oxo 5Z dodedecenyl CoA + H+ + NADH  (cytosol)
   Genes: k141_24_24

50. Acetyl CoA C acyltransferase  cis dec 3 enoyl CoA  C101d3
   3 oxo 5Z dodedecenyl CoA + CoA -> Acetyl-CoA + 1-decanoyl-CoA  (cytosol)

51. Decenyl coa cis trans isomerization  cis dec 3 enoyl CoA
   1-decanoyl-CoA -> Trans-Dec-2-enoyl-CoA + H+  (cytosol)
   Genes: k141_24_24

52. 3 hydroxyacyl CoA dehydrogenase  3 oxo  5Z  tetradecenyl CoA
   3-hydroxy-(5Z)-dodecenoyl-CoA + NAD+ -> 3 oxo 5Z tetradecenyl CoA + H+ + NADH  (cytosol)
   Genes: k141_24_24

53. 3 hydroxyacyl CoA dehydrogenase  3 oxo  5Z 8Z  tetradec dienyl CoA
   S 3 hydroxy 5Z 8Z tetradecedienyl CoA + NAD+ -> 3 oxo 5Z 8Z tetradec dienyl CoA + H+ + NADH  (cytosol)
   Genes: k141_24_24

54. Acetyl CoA C acyltransferase  cis cis dodedec 3 6 dienoyl CoA
   3 oxo 5Z 8Z tetradec dienyl CoA + CoA -> Acetyl-CoA + Cis cis dodedec 3 6 dienoyl CoA  (cytosol)

55. Cis trans isomerization  cis trans isomerization  3Z 6Z dodec dienoyl CoA
   Cis cis dodedec 3 6 dienoyl CoA -> Trans cis dodedec 2 6 dienoyl CoA  (cytosol)
   Genes: k141_24_24

56. 3 hydroxyacyl CoA dehydrogenase  3 oxo  6Z  dodedecenyl CoA
   S 3 hydroxy 6Z dodedecenyl CoA + NAD+ -> 3 oxo 6Z dodedecenyl CoA + H+ + NADH  (cytosol)
   Genes: k141_24_24

57. Acetyl CoA C acyltransferase  4 cis decenoyl CoA
   3 oxo 6Z dodedecenyl CoA + CoA -> Acetyl-CoA + 4 cis decenoyl CoA  (cytosol)

58. 3 hydroxyacyl CoA dehydrogenase  3 oxo  4Z  decenyl CoA
   3 Hydroxy 4Z decenoyl CoA + NAD+ -> 3 oxo 4Z decenoyl CoA + H+ + NADH  (cytosol)
   Genes: k141_24_24

59. Palmitoyl Coenzyme A Hydrolase
   H2O + Vaccenyl coenzyme A -> CoA + H+ + Vaccenic acid  (cytosol)
   Genes: k141_69_45

60. Malonyl-CoA Decarboxylase cytoplasmic, EC 4.1.1.9
   H+ + Malonyl CoA -> Acetyl-CoA + CO2  (cytosol)
   Genes: k141_26_7 and k141_26_8
   Rhea 18781, 18782; KEGG R00233; MetaNetX MNXR101412

61. PLCD
   H2O + Phosphatidyl 1D myo inositol -> 1,2-Diacyl-sn-glycerol (dihexadecanoyl, n-C16:0) + H+ + 1D-myo-Inositol 1-phosphate  (cytosol)
   MetaNetX MNXR102900

62. Fatty acid CoA thioesterase  pentanoate
   H2O + Pentanoyl-CoA -> CoA + H+ + Pentanoate  (cytosol)
   Genes: k141_69_45

63. Fatty acid  CoA ligase  pentanoate
   ATP + CoA + Pentanoate -> AMP + Diphosphate + Pentanoyl-CoA  (cytosol)

64. Fatty acid CoA thioesterase  heptanoate
   H2O + Heptanoyl-COA -> CoA + H+ + Heptanoate  (cytosol)
   Genes: k141_69_45

65. Acyl-CoA synthetase (7:0)
   ATP + CoA + Heptanoate -> AMP + Heptanoyl-COA + Diphosphate  (cytosol)
   Genes: k141_28_18 or k141_87_22

Genes: k141_24_24, k141_81_12, k141_69_45, k141_28_18, k141_44_42, k141_69_229, k141_75_77, k141_87_22, k141_26_9, k141_69_129, k141_26_7, k141_26_8